Pathway: Metabolic pathways - Sphingomonas sp. NIC1 (part 7 of 7)
KEGG pathway snj01100
Organism: Sphingomonas sp. NIC1 (Prokaryotes > Bacteria > Alphaproteobacteria > Sphingomonas)
Genes are placed on KEGG's reference pathway by orthology. The organism may not use every step.

## Further reactions
L-Normetanephrine <=> 3-Methoxy-4-hydroxyphenylglycolaldehyde. L-Normetanephrine + H2O + Oxygen <=> 3-Methoxy-4-hydroxyphenylglycolaldehyde + Ammonia + Hydrogen peroxide (R04893, EC 1.4.3.4). Catalysed by monoamine oxidase: A7E77_12345.
L-Glutamate 5-semialdehyde <=> L-Glutamate. L-Glutamate 5-semialdehyde + NAD+ + H2O <=> L-Glutamate + NADH + H+ (R00245, EC 1.2.1.88). Catalysed by RHH-type transcriptional regulator, proline utilization regulon repressor / proline dehydrogenase / delta 1-pyrroline-5-carboxylate dehydrogenase: putA.
3'-Phosphoadenylyl sulfate <=> Adenylyl sulfate. 3'-Phosphoadenylyl sulfate + H2O <=> Adenylyl sulfate + Orthophosphate (R00508, EC 3.1.3.7). Catalysed by 3'(2'), 5'-bisphosphate nucleotidase: A7E77_15595.
D-Galactose <=> D-Galactono-1,4-lactone. D-Galactose + NAD+ <=> D-Galactono-1,4-lactone + NADH + H+ (R01094, EC 1.1.1.48). Catalysed by D-galactose 1-dehydrogenase: A7E77_05030.
D-Galactose <=> D-Galactono-1,4-lactone. D-Galactose + NADP+ <=> D-Galactono-1,4-lactone + NADPH + H+ (R01097, EC 1.1.1.48). Catalysed by D-galactose 1-dehydrogenase: A7E77_05030.
Arabinan <=> L-Arabinose. Arabinan + H2O <=> Arabinan + L-Arabinose (R01762, EC 3.2.1.55). Catalysed by alpha-L-arabinofuranosidase: A7E77_11820.
Lactose <=> alpha-D-Glucose + D-Galactose. Lactose + H2O <=> alpha-D-Glucose + D-Galactose (R01678, EC 3.2.1.23). Catalysed by beta-galactosidase: A7E77_11890.
sn-Glycerol 3-phosphate <=> Glycerone phosphate. sn-Glycerol 3-phosphate + NAD+ <=> Glycerone phosphate + NADH + H+ (R00842, EC 1.1.1.94). Catalysed by glycerol-3-phosphate dehydrogenase (NAD(P)+): A7E77_06755.
sn-Glycerol 3-phosphate <=> Glycerone phosphate. sn-Glycerol 3-phosphate + NADP+ <=> Glycerone phosphate + NADPH + H+ (R00844, EC 1.1.1.94). Catalysed by glycerol-3-phosphate dehydrogenase (NAD(P)+): A7E77_06755.
sn-Glycerol 3-phosphate <=> Glycerol. ATP + Glycerol <=> ADP + sn-Glycerol 3-phosphate (R00847, EC 2.7.1.30). Catalysed by glycerol kinase: A7E77_04045.
sn-Glycerol 3-phosphate <=> 1-Acyl-sn-glycerol 3-phosphate. Acyl phosphate + sn-Glycerol 3-phosphate <=> 1-Acyl-sn-glycerol 3-phosphate + Orthophosphate (R12241, EC 2.3.1.275). Catalysed by acyl phosphate:glycerol-3-phosphate acyltransferase: A7E77_08590.
N-Acetyl-D-glucosamine 6-phosphate <=> D-Glucosamine 6-phosphate. N-Acetyl-D-glucosamine 6-phosphate + H2O <=> D-Glucosamine 6-phosphate + Acetate (R02059, EC 3.5.1.25). Catalysed by N-acetylglucosamine-6-phosphate deacetylase: A7E77_11885.
N-Acetyl-D-glucosamine 6-phosphate <=> N-Acetylmuramic acid 6-phosphate. (R)-Lactate + N-Acetyl-D-glucosamine 6-phosphate <=> N-Acetylmuramic acid 6-phosphate + H2O (R08555, EC 4.2.1.126). Catalysed by N-acetylmuramic acid 6-phosphate etherase: A7E77_00425.
Phytic acid <=> Inositol 1,2,3,5,6-pentakisphosphate. Phytic acid + H2O <=> Inositol 1,2,3,5,6-pentakisphosphate + Orthophosphate (R03372, EC 3.1.3.26). Catalysed by 4-phytase / acid phosphatase: A7E77_13750.
Globotriaosylceramide <=> Globoside. H2O + Globoside <=> N-Acetyl-D-galactosamine + Globotriaosylceramide (R05963, EC 3.2.1.52). Catalysed by hexosaminidase: A7E77_11860.
GM3 <=> GM2. GM2 + H2O <=> GM3 + N-Acetyl-D-galactosamine (R06004, EC 3.2.1.52). Catalysed by hexosaminidase: A7E77_11860.
Pectate <=> D-Galacturonate. Pectate + H2O <=> D-Galacturonate + Pectate (R01982, EC 3.2.1.15). Catalysed by polygalacturonase: A7E77_09515.
5-Dehydro-4-deoxy-D-glucuronate <=> (4S)-4,6-Dihydroxy-2,5-dioxohexanoate (R04383, EC 5.3.1.17). Catalysed by 4-deoxy-L-threo-5-hexosulose-uronate ketol-isomerase: A7E77_11705.
CDP-diacylglycerol <=> Phosphatidylglycerophosphate. CDP-diacylglycerol + sn-Glycerol 3-phosphate <=> CMP + Phosphatidylglycerophosphate (R01801, EC 2.7.8.5). Catalysed by CDP-diacylglycerol---glycerol-3-phosphate 3-phosphatidyltransferase: A7E77_11160.
Cardiolipin <=> Phosphatidylglycerol. 2 Phosphatidylglycerol <=> Cardiolipin + Glycerol (R07390, EC 2.7.8.-). Catalysed by cardiolipin synthase A/B: A7E77_05980.
D-Glucose 6-phosphate <=> D-Glucose. ATP + D-Glucose <=> ADP + D-Glucose 6-phosphate (R00299, EC 2.7.1.2). Catalysed by glucokinase: A7E77_00495.
D-Glucose 6-phosphate <=> D-Fructose 6-phosphate (R00771, EC 5.3.1.9). Catalysed by glucose-6-phosphate isomerase: A7E77_10485.
D-Glucose 6-phosphate <=> 1D-myo-Inositol 3-phosphate (R07324, EC 5.5.1.4). Catalysed by myo-inositol-1-phosphate synthase: A7E77_02160.
Lactosylceramide <=> Glucosylceramide. Lactosylceramide + H2O <=> Glucosylceramide + D-Galactose (R03355, EC 3.2.1.23). Catalysed by beta-galactosidase: A7E77_11890.
Lactosylceramide sulfate <=> Gangliotriaosylceramide-II3 sulfate. Gangliotriaosylceramide-II3 sulfate + H2O <=> Lactosylceramide sulfate + N-Acetyl-D-galactosamine (R12963, EC 3.2.1.52). Catalysed by hexosaminidase: A7E77_11860.
Glutathione <=> Cys-Gly. Glutathione + H2O <=> Cys-Gly + L-Glutamate (R00494, EC 3.4.19.13). Catalysed by gamma-glutamyltranspeptidase / glutathione hydrolase: A7E77_04335, A7E77_13110.
Cys-Gly <=> Glycine + L-Cysteine. Cys-Gly + H2O <=> L-Cysteine + Glycine (R00899, EC 3.4.11.1, 3.4.11.2). Catalysed by leucyl aminopeptidase: A7E77_00970, A7E77_15150; aminopeptidase N: A7E77_06855, A7E77_13715.
Glutathione <=> (5-L-Glutamyl)-L-amino acid. Glutathione + L-Amino acid <=> Cys-Gly + (5-L-Glutamyl)-L-amino acid (R01262, EC 2.3.2.2). Catalysed by gamma-glutamyltranspeptidase / glutathione hydrolase: A7E77_04335, A7E77_13110.
Glutathione <=> R-S-Glutathione. RX + Glutathione <=> Halide + R-S-Glutathione (R03522, EC 2.5.1.18). Catalysed by glutathione S-transferase: A7E77_08245, A7E77_09070, A7E77_10830, A7E77_12920, A7E77_13340, A7E77_15355.
R-S-Glutathione <=> R-S-Cysteinylglycine. R-S-Glutathione + H2O <=> R-S-Cysteinylglycine + L-Glutamate (R03916, EC 2.3.2.2). Catalysed by gamma-glutamyltranspeptidase / glutathione hydrolase: A7E77_04335, A7E77_13110.
R-S-Cysteinylglycine <=> S-Substituted L-cysteine. R-S-Cysteinylglycine + H2O <=> S-Substituted L-cysteine + Glycine (R04951, EC 3.4.11.1, 3.4.11.2). Catalysed by leucyl aminopeptidase: A7E77_00970, A7E77_15150; aminopeptidase N: A7E77_06855, A7E77_13715.
Glutathione disulfide <=> Glutathione. 2 Glutathione + NADP+ <=> Glutathione disulfide + NADPH + H+ (R00115, EC 1.8.1.7). Catalysed by glutathione reductase (NADPH): A7E77_10470.
Glutathione disulfide <=> Glutathione. Hydrogen peroxide + 2 Glutathione <=> Glutathione disulfide + 2 H2O (R00274, EC 1.11.1.9). Catalysed by glutathione peroxidase: A7E77_14045.
Glutathione disulfide <=> Glutathione. 2 Glutathione + ROOH <=> Glutathione disulfide + H2O + ROH (R12578, EC 1.11.1.27). Catalysed by glutaredoxin/glutathione-dependent peroxiredoxin: A7E77_13950.
Nitroalkane <=> Nitrite. Ethylnitronate + Oxygen + Reduced FMN <=> Acetaldehyde + Nitrite + FMN + H2O (R00025, EC 1.13.12.16). Catalysed by nitronate monooxygenase: A7E77_14440.
4-Hydroxy-2-oxoglutarate <=> Glyoxylate. 4-Hydroxy-2-oxoglutarate <=> Pyruvate + Glyoxylate (R00470, EC 4.1.3.42). Catalysed by 2-dehydro-3-deoxyphosphogluconate aldolase / (4S)-4-hydroxy-2-oxoglutarate aldolase: A7E77_00500.
L-Asparagine <=> L-Aspartate. L-Asparagine + H2O <=> L-Aspartate + Ammonia (R00485, EC 3.5.1.1). Catalysed by L-asparaginase / beta-aspartyl-peptidase: A7E77_08095.
ITP <=> IMP. ITP + H2O <=> IMP + Diphosphate (R00720, EC 3.6.1.66). Catalysed by XTP/dITP diphosphohydrolase: A7E77_05365; nucleoside triphosphate diphosphatase: A7E77_15065.
ITP <=> IDP. ATP + IDP <=> ADP + ITP (R00722, EC 2.7.4.6). Catalysed by nucleoside-diphosphate kinase: A7E77_15140.
Ethanol <=> Acetaldehyde. Ethanol + NADP+ <=> Acetaldehyde + NADPH + H+ (R00746, EC 1.1.1.2). Catalysed by alcohol dehydrogenase (NADP+): A7E77_12005.
Ethanol <=> Acetaldehyde. Ethanol + NAD+ <=> Acetaldehyde + NADH + H+ (R00754, EC 1.1.1.1). Catalysed by S-(hydroxymethyl)glutathione dehydrogenase / alcohol dehydrogenase: A7E77_01325, A7E77_01665.
Sucrose 6'-phosphate <=> UDP-glucose. UDP-glucose + D-Fructose 6-phosphate <=> UDP + Sucrose 6'-phosphate (R00766, EC 2.4.1.14). Catalysed by sucrose-phosphate synthase: A7E77_00920.
Dolichyl phosphate D-mannose <=> GDP-mannose + Dolichyl phosphate. GDP-mannose + Dolichyl phosphate <=> GDP + Dolichyl phosphate D-mannose (R01009, EC 2.4.1.83). Catalysed by dolichol-phosphate mannosyltransferase: A7E77_09875.
ADP-ribose <=> D-Ribose 5-phosphate. ADP-ribose + H2O <=> AMP + D-Ribose 5-phosphate (R01054, EC 3.6.1.13, 3.6.1.-). Catalysed by ADP-ribose diphosphatase: A7E77_10650.
Acyl-[acyl-carrier protein] <=> trans-2,3-Dehydroacyl-[acyl-carrier protein]. Acyl-[acyl-carrier protein] + NADP+ <=> trans-2,3-Dehydroacyl-[acyl-carrier protein] + NADPH + H+ (R01404, EC 1.3.1.10). Catalysed by enoyl-[acyl-carrier protein] reductase I: A7E77_04795.
1,4-beta-D-Xylan <=> D-Xylose. D-Xylose + 1,4-beta-D-Xylan <=> 1,4-beta-D-Xylan + H2O (R01433, EC 3.2.1.37). Catalysed by xylan 1,4-beta-xylosidase: A7E77_04225.
D-Xylose <=> D-Xylonolactone. D-Xylose + NAD+ <=> D-Xylonolactone + NADH + H+ (R01429, EC 1.1.1.175). Catalysed by D-xylose 1-dehydrogenase: A7E77_12650.
D-Xylonolactone <=> D-Xylonate. D-Xylonolactone + H2O <=> D-Xylonate (R02427, EC 3.1.1.110). Catalysed by xylono-1,5-lactonase: A7E77_09050.
D-Xylonate <=> 2-Dehydro-3-deoxy-D-xylonate. D-Xylonate <=> 2-Dehydro-3-deoxy-D-xylonate + H2O (R02429, EC 4.2.1.82). Catalysed by xylonate dehydratase: A7E77_05060.
D-Xylose <=> D-Xylulose (R01432, EC 5.3.1.5). Catalysed by xylose isomerase: A7E77_04035.
Cob(I)alamin <=> Cobamide coenzyme. ATP + Cob(I)alamin <=> Triphosphate + Cobamide coenzyme (R01492, EC 2.5.1.17). Catalysed by cob(I)alamin adenosyltransferase: A7E77_06970.
Pyridoxal <=> Pyridoxamine. Pyridoxamine + H2O + Oxygen <=> Pyridoxal + Ammonia + Hydrogen peroxide (R01710, EC 1.4.3.5). Catalysed by pyridoxamine 5'-phosphate oxidase: A7E77_04755.
Pyridoxal <=> Pyridoxine. Pyridoxine + Oxygen <=> Pyridoxal + Hydrogen peroxide (R01711, EC 1.4.3.5). Catalysed by pyridoxamine 5'-phosphate oxidase: A7E77_04755.
(R)-S-Lactoylglutathione <=> (R)-Lactate. (R)-S-Lactoylglutathione + H2O <=> Glutathione + (R)-Lactate (R01736, EC 3.1.2.6). Catalysed by hydroxyacylglutathione hydrolase: A7E77_03575, A7E77_08355.
O-Acetyl-L-homoserine <=> L-Homoserine. Acetyl-CoA + L-Homoserine <=> CoA + O-Acetyl-L-homoserine (R01776, EC 2.3.1.31). Catalysed by homoserine O-acetyltransferase/O-succinyltransferase: A7E77_07425.
D-Glucosamine <=> D-Glucosamine 6-phosphate. ATP + D-Glucosamine <=> ADP + D-Glucosamine 6-phosphate (R01961, EC 2.7.1.8). Catalysed by glucosamine kinase: A7E77_14925.
Imidazole-4-acetaldehyde <=> Imidazole-4-acetate. Imidazole-4-acetaldehyde + NAD+ + H2O <=> Imidazole-4-acetate + NADH + H+ (R04065, EC 1.2.1.3). Catalysed by aldehyde dehydrogenase (NAD+): A7E77_11225.
N-Methylhistamine <=> Methylimidazole acetaldehyde. N-Methylhistamine + H2O + Oxygen <=> Methylimidazole acetaldehyde + Ammonia + Hydrogen peroxide (R04674, EC 1.4.3.4). Catalysed by monoamine oxidase: A7E77_12345.
Nicotinamide D-ribonucleotide <=> NAD+. NAD+ + H2O <=> AMP + Nicotinamide D-ribonucleotide (R00103, EC 3.6.1.22, 3.6.1.9). Catalysed by NAD+ diphosphatase: A7E77_06245; nucleoside triphosphate diphosphatase: A7E77_15065.
Nicotinamide D-ribonucleotide <=> NAD+. ATP + Nicotinamide D-ribonucleotide <=> Diphosphate + NAD+ (R00137, EC 2.7.7.18). Catalysed by nicotinate-nucleotide adenylyltransferase: A7E77_06350.
Nicotinamide D-ribonucleotide <=> Nicotinate D-ribonucleotide. Nicotinamide D-ribonucleotide + H2O <=> Nicotinate D-ribonucleotide + Ammonia (R02322, EC 3.5.1.42). Catalysed by nicotinamide-nucleotide amidase: A7E77_15115.
L-Rhamnofuranose <=> L-Rhamnono-1,4-lactone. L-Rhamnofuranose + NAD+ <=> L-Rhamnono-1,4-lactone + NADH + H+ (R03942, EC 1.1.1.173). Catalysed by L-rhamnose 1-dehydrogenase: A7E77_11680.
L-Rhamnonate <=> 2-Dehydro-3-deoxy-L-rhamnonate. L-Rhamnonate <=> 2-Dehydro-3-deoxy-L-rhamnonate + H2O (R03774, EC 4.2.1.90). Catalysed by L-rhamnonate dehydratase: A7E77_11685.
2-Dehydro-3-deoxy-L-rhamnonate <=> 2,4-Diketo-3-deoxy-L-fuconate. 2-Dehydro-3-deoxy-L-rhamnonate + NAD+ <=> 2,4-Diketo-3-deoxy-L-fuconate + NADH + H+ (R11339, EC 1.1.1.401). Catalysed by 2-dehydro-3-deoxy-L-rhamnonate dehydrogenase (NAD+): A7E77_11695.
2,4-Diketo-3-deoxy-L-fuconate <=> (S)-Lactate. 2,4-Diketo-3-deoxy-L-fuconate + H2O <=> (S)-Lactate + Pyruvate (R10691, EC 3.7.1.26). Catalysed by 2,4-didehydro-3-deoxy-L-rhamnonate hydrolase: A7E77_11690.
Deoxycytidine <=> Deoxyuridine. Deoxycytidine + H2O <=> Deoxyuridine + Ammonia (R02485, EC 3.5.4.5). Catalysed by cytidine deaminase: A7E77_03420.
Deoxyuridine <=> dUMP. ATP + Deoxyuridine <=> ADP + dUMP (R02099, EC 2.7.1.21). Catalysed by thymidine kinase: A7E77_10345.
(R)-S-Lactoylglutathione <=> Methylglyoxal. (R)-S-Lactoylglutathione <=> Glutathione + Methylglyoxal (R02530, EC 4.4.1.5). Catalysed by lactoylglutathione lyase: A7E77_03580.
beta-D-Fructose 6-phosphate <=> alpha-D-Glucose 6-phosphate. alpha-D-Glucose 6-phosphate <=> beta-D-Fructose 6-phosphate (R02740, EC 5.3.1.9). Catalysed by glucose-6-phosphate isomerase: A7E77_10485.
3-Oxoacyl-[acyl-carrier protein] <=> (3R)-3-Hydroxyacyl-[acyl-carrier protein]. (3R)-3-Hydroxyacyl-[acyl-carrier protein] + NADP+ <=> 3-Oxoacyl-[acyl-carrier protein] + NADPH + H+ (R02767, EC 1.1.1.100). Catalysed by 3-oxoacyl-[acyl-carrier protein] reductase: A7E77_00525, A7E77_03830, A7E77_10940, A7E77_13700.
(3R)-3-Hydroxyacyl-[acyl-carrier protein] <=> trans-2,3-Dehydroacyl-[acyl-carrier protein]. (3R)-3-Hydroxyacyl-[acyl-carrier protein] <=> trans-2,3-Dehydroacyl-[acyl-carrier protein] + H2O (R10208, EC 4.2.1.59). Catalysed by 3-hydroxyacyl-[acyl-carrier-protein] dehydratase: A7E77_13515.
UDP-N-acetylmuramoyl-L-alanine <=> UDP-N-acetylmuramoyl-L-alanyl-D-glutamate. ATP + UDP-N-acetylmuramoyl-L-alanine + D-Glutamate <=> ADP + Orthophosphate + UDP-N-acetylmuramoyl-L-alanyl-D-glutamate (R02783, EC 6.3.2.9). Catalysed by UDP-N-acetylmuramoylalanine--D-glutamate ligase: A7E77_03240.
UDP-N-acetylmuramoyl-L-alanyl-gamma-D-glutamyl-L-lysine <=> UDPMurNAc(oyl-L-Ala-D-gamma-Glu-L-Lys-D-Ala-D-Ala). ATP + UDP-N-acetylmuramoyl-L-alanyl-gamma-D-glutamyl-L-lysine + D-Alanyl-D-alanine <=> ADP + Orthophosphate + UDPMurNAc(oyl-L-Ala-D-gamma-Glu-L-Lys-D-Ala-D-Ala) (R04573, EC 6.3.2.10). Catalysed by UDP-N-acetylmuramoyl-tripeptide--D-alanyl-D-alanine ligase: A7E77_03250.
UDPMurNAc(oyl-L-Ala-D-gamma-Glu-L-Lys-D-Ala-D-Ala) <=> MurAc(oyl-L-Ala-D-gamma-Glu-L-Lys-D-Ala-D-Ala)-diphospho-undecaprenol. UDPMurNAc(oyl-L-Ala-D-gamma-Glu-L-Lys-D-Ala-D-Ala) + di-trans,poly-cis-Undecaprenyl phosphate <=> UMP + MurAc(oyl-L-Ala-D-gamma-Glu-L-Lys-D-Ala-D-Ala)-diphospho-undecaprenol (R05629, EC 2.7.8.13). Catalysed by phospho-N-acetylmuramoyl-pentapeptide-transferase: A7E77_03245.
MurAc(oyl-L-Ala-D-gamma-Glu-L-Lys-D-Ala-D-Ala)-diphospho-undecaprenol <=> Undecaprenyl-diphospho-N-acetylmuramoyl-(N-acetylglucosamine)-L-alanyl-gamma-D-glutamyl-L-lysyl-D-alanyl-D-alanine. MurAc(oyl-L-Ala-D-gamma-Glu-L-Lys-D-Ala-D-Ala)-diphospho-undecaprenol + UDP-N-acetyl-alpha-D-glucosamine <=> Undecaprenyl-diphospho-N-acetylmuramoyl-(N-acetylglucosamine)-L-alanyl-gamma-D-glutamyl-L-lysyl-D-alanyl-D-alanine + UDP (R05662, EC 2.4.1.227). Catalysed by UDP-N-acetylglucosamine--N-acetylmuramyl-(pentapeptide) pyrophosphoryl-undecaprenol N-acetylglucosamine transferase: A7E77_03230.
XTP <=> Xanthosine 5'-phosphate. XTP + H2O <=> Xanthosine 5'-phosphate + Diphosphate (R02720, EC 3.6.1.66). Catalysed by XTP/dITP diphosphohydrolase: A7E77_05365.
5-Hydroxyindoleacetaldehyde <=> Serotonin. Serotonin + H2O + Oxygen <=> 5-Hydroxyindoleacetaldehyde + Ammonia + Hydrogen peroxide (R02908, EC 1.4.3.4). Catalysed by monoamine oxidase: A7E77_12345.
Pantetheine <=> Pantetheine 4'-phosphate. ATP + Pantetheine <=> ADP + Pantetheine 4'-phosphate (R02971, EC 2.7.1.33). Catalysed by type III pantothenate kinase: A7E77_01090.
UDP-N-acetylmuramoyl-L-alanine <=> UDP-N-acetylmuramate. ATP + UDP-N-acetylmuramate + L-Alanine <=> ADP + Orthophosphate + UDP-N-acetylmuramoyl-L-alanine (R03193, EC 6.3.2.8). Catalysed by UDP-N-acetylmuramate--alanine ligase: A7E77_03225, A7E77_03510.
4-Trimethylammoniobutanal <=> 4-Trimethylammoniobutanoate. 4-Trimethylammoniobutanal + NAD+ + H2O <=> 4-Trimethylammoniobutanoate + NADH + H+ (R03283, EC 1.2.1.3). Catalysed by aldehyde dehydrogenase (NAD+): A7E77_11225.
Carbamate <=> Carbamoyl phosphate. ATP + Carbamate <=> ADP + Carbamoyl phosphate (R01395, EC 6.3.5.5). Catalysed by carbamoyl-phosphate synthase large subunit: A7E77_11765; carbamoyl-phosphate synthase small subunit: A7E77_11760.
L-Selenocysteine <=> L-Alanine + Hydrogen selenide. L-Selenocysteine + Reduced acceptor <=> Hydrogen selenide + L-Alanine + Acceptor (R03599, EC 4.4.1.16). Catalysed by cysteine desulfurase / selenocysteine lyase: A7E77_13140.
Aminoacetone <=> Methylglyoxal. Aminoacetone + H2O + Oxygen <=> Methylglyoxal + Ammonia + Hydrogen peroxide (R02529, EC 1.4.3.4). Catalysed by monoamine oxidase: A7E77_12345.
Phylloquinone <=> Phylloquinol. Phylloquinone + NADH + H+ <=> Phylloquinol + NAD+ (R03816, EC 1.6.5.2). Catalysed by NAD(P)H dehydrogenase (quinone): A7E77_03595; NAD(P)H dehydrogenase (quinone): A7E77_16300.
Glutaminyl-tRNA <=> L-Glutamyl-tRNA(Gln). Glutaminyl-tRNA + L-Glutamate + Orthophosphate + ADP <=> L-Glutamyl-tRNA(Gln) + L-Glutamine + ATP + H2O (R03905, EC 6.3.5.7). Catalysed by aspartyl-tRNA(Asn)/glutamyl-tRNA(Gln) amidotransferase subunit A: gatA (A7E77_12030); aspartyl-tRNA(Asn)/glutamyl-tRNA(Gln) amidotransferase subunit B: gatB (A7E77_12040).
3-Hydroxyisovaleryl-CoA <=> 3-Methylcrotonyl-CoA. 3-Hydroxyisovaleryl-CoA <=> 3-Methylcrotonyl-CoA + H2O (R04137, EC 4.2.1.17). Catalysed by enoyl-CoA hydratase: A7E77_03930.
Globoside <=> alpha-D-Galactosyl-(1->4)-beta-D-galactosyl-(1->4)-beta-D-glucosyl-(1<->1)-ceramide. alpha-D-Galactosyl-(1->4)-beta-D-galactosyl-(1->4)-beta-D-glucosyl-(1<->1)-ceramide + N-Acetyl-D-galactosamine <=> Globoside + H2O (R04184, EC 3.2.1.52). Catalysed by hexosaminidase: A7E77_11860.
(2S,3S)-3-Hydroxy-2-methylbutanoyl-CoA <=> 2-Methylbut-2-enoyl-CoA. (2S,3S)-3-Hydroxy-2-methylbutanoyl-CoA <=> 2-Methylbut-2-enoyl-CoA + H2O (R04204, EC 4.2.1.17). Catalysed by enoyl-CoA hydratase: A7E77_03930.
2-Methylbut-2-enoyl-CoA <=> (S)-2-Methylbutanoyl-CoA. (S)-2-Methylbutanoyl-CoA + Acceptor <=> 2-Methylbut-2-enoyl-CoA + Reduced acceptor (R03172, EC 1.3.8.7). Catalysed by acyl-CoA dehydrogenase: A7E77_01330, A7E77_10435, A7E77_13590.
N-Acetyl-D-galactosaminyl-(N-acetylneuraminyl)-D-galactosyl-D-glucosylceramide <=> GM3. N-Acetyl-D-galactosaminyl-(N-acetylneuraminyl)-D-galactosyl-D-glucosylceramide + H2O <=> GM3 + N-Acetyl-D-galactosamine (R04586, EC 3.2.1.52). Catalysed by hexosaminidase: A7E77_11860.
3-(3-Hydroxyphenyl)propanoic acid <=> 3-(2,3-Dihydroxyphenyl)propanoate. 3-(3-Hydroxyphenyl)propanoic acid + Oxygen + NADH + H+ <=> 3-(2,3-Dihydroxyphenyl)propanoate + H2O + NAD+ (R06786, EC 1.14.13.127). Catalysed by 3-(3-hydroxy-phenyl)propionate hydroxylase: A7E77_04555.
Phenylpropanoate <=> cis-3-(Carboxy-ethyl)-3,5-cyclo-hexadiene-1,2-diol. Phenylpropanoate + Oxygen + NADH + H+ <=> cis-3-(Carboxy-ethyl)-3,5-cyclo-hexadiene-1,2-diol + NAD+ (R06782, EC 1.14.12.19). Catalysed by 3-phenylpropionate/trans-cinnamate dioxygenase ferredoxin reductase component: A7E77_00450.
5-Hydroxyindoleacetaldehyde <=> 5-Hydroxyindoleacetate. 5-Hydroxyindoleacetaldehyde + NAD+ + H2O <=> 5-Hydroxyindoleacetate + H+ + NADH (R04903, EC 1.2.1.3). Catalysed by aldehyde dehydrogenase (NAD+): A7E77_11225.
5-Hydroxykynurenamine <=> 4,6-Dihydroxyquinoline. 5-Hydroxykynurenamine + H2O + Oxygen <=> 4,6-Dihydroxyquinoline + Ammonia + Hydrogen peroxide + H2O (R04908, EC 1.4.3.4). Catalysed by monoamine oxidase: A7E77_12345.
L-Selenocystathionine <=> Selenohomocysteine. L-Selenocystathionine + H2O <=> Selenohomocysteine + Ammonia + Pyruvate (R04941, EC 4.4.1.13). Catalysed by cysteine-S-conjugate beta-lyase: A7E77_09765.
Selenohomocysteine <=> L-Selenomethionine. Selenohomocysteine + 5-Methyltetrahydropteroyltri-L-glutamate <=> L-Selenomethionine + Tetrahydropteroyltri-L-glutamate (R09365, EC 2.1.1.13, 2.1.1.14). Catalysed by 5-methyltetrahydrofolate--homocysteine methyltransferase: A7E77_10215, A7E77_10220; 5-methyltetrahydropteroyltriglutamate--homocysteine methyltransferase: A7E77_04400.
L-Selenomethionine <=> Methaneselenol. L-Selenomethionine + H2O <=> Methaneselenol + Ammonia + 2-Oxobutanoate (R04770, EC 4.4.1.11). Catalysed by methionine-gamma-lyase: A7E77_06560.
L-Selenomethionine <=> Selenomethionyl-tRNA(Met). ATP + L-Selenomethionine + tRNA(Met) <=> AMP + Diphosphate + Selenomethionyl-tRNA(Met) (R04773, EC 6.1.1.10). Catalysed by methionyl-tRNA synthetase: A7E77_15045.
GA2 <=> Lactosylceramide. GA2 + H2O <=> Lactosylceramide + N-Acetyl-D-galactosamine (R03492, EC 3.2.1.52). Catalysed by hexosaminidase: A7E77_11860.
Ethanol <=> Acetaldehyde. Ethanol + 2 Ferricytochrome c <=> 2 Ferrocytochrome c + Acetaldehyde + 2 H+ (R05198, EC 1.1.2.8). Catalysed by alcohol dehydrogenase (cytochrome c): A7E77_00885.
trans-3-Chloroacrylic acid <=> trans-3-Chloroallyl aldehyde. trans-3-Chloroallyl aldehyde + H2O <=> trans-3-Chloroacrylic acid + 2 H+ (R05237, EC 1.2.1.3). Catalysed by aldehyde dehydrogenase (NAD+): A7E77_11225.
trans-3-Chloroallyl aldehyde <=> trans-3-Chloro-2-propene-1-ol. trans-3-Chloro-2-propene-1-ol + NAD+ <=> trans-3-Chloroallyl aldehyde + NADH + H+ (R05233, EC 1.1.1.1). Catalysed by S-(hydroxymethyl)glutathione dehydrogenase / alcohol dehydrogenase: A7E77_01325, A7E77_01665.
cis-3-Chloroacrylic acid <=> cis-3-Chloroallyl aldehyde. cis-3-Chloroallyl aldehyde + H2O <=> cis-3-Chloroacrylic acid + 2 H+ (R05238, EC 1.2.1.3). Catalysed by aldehyde dehydrogenase (NAD+): A7E77_11225.
cis-3-Chloroallyl aldehyde <=> cis-3-Chloro-2-propene-1-ol. cis-3-Chloro-2-propene-1-ol + NAD+ <=> cis-3-Chloroallyl aldehyde + NADH + H+ (R05234, EC 1.1.1.1). Catalysed by S-(hydroxymethyl)glutathione dehydrogenase / alcohol dehydrogenase: A7E77_01325, A7E77_01665.
Chloroacetic acid <=> Chloroacetaldehyde. Chloroacetaldehyde + NAD+ + H2O <=> Chloroacetic acid + NADH + H+ (R05286, EC 1.2.1.3). Catalysed by aldehyde dehydrogenase (NAD+): A7E77_11225.
Chloroacetaldehyde <=> 2-Chloroethanol. 2-Chloroethanol + 2 Ferricytochrome c <=> Chloroacetaldehyde + 2 Ferrocytochrome c + 2 H+ (R05285, EC 1.1.2.8). Catalysed by alcohol dehydrogenase (cytochrome c): A7E77_00885.
Adipyl-CoA <=> 5-Carboxy-2-pentenoyl-CoA. Adipyl-CoA + FAD <=> 5-Carboxy-2-pentenoyl-CoA + FADH2 (R06943, EC 1.3.99.-). Catalysed by acyl-CoA dehydrogenase: A7E77_03745.
cis-2-Chloro-4-carboxymethylenebut-2-en-1,4-olide <=> 2-Chloromaleylacetate. cis-2-Chloro-4-carboxymethylenebut-2-en-1,4-olide + H2O <=> 2-Chloromaleylacetate (R05511, EC 3.1.1.45). Catalysed by carboxymethylenebutenolidase: A7E77_07560, A7E77_07595.
L-Allothreonine <=> Glycine. L-Allothreonine <=> Glycine + Acetaldehyde (R06171, EC 4.1.2.48). Catalysed by threonine aldolase: A7E77_03700, A7E77_06875.
4-Fluoromuconolactone <=> 2-Maleylacetate. 4-Fluoromuconolactone + H2O <=> 2-Maleylacetate + Hydrofluoric acid (R08121, EC 3.1.1.45). Catalysed by carboxymethylenebutenolidase: A7E77_07560, A7E77_07595.
Linamarin <=> Acetone cyanohydrin. Linamarin + H2O <=> Acetone cyanohydrin + beta-D-Glucose (R10040, EC 3.2.1.21). Catalysed by beta-glucosidase: A7E77_04255, A7E77_04290, A7E77_11720, A7E77_11850.
L-Rhamnose <=> L-Rhamnono-1,4-lactone. L-Rhamnose + NADP+ <=> L-Rhamnono-1,4-lactone + NADPH + H+ (R10788, EC 1.1.1.377, 1.1.1.378). Catalysed by L-rhamnose 1-dehydrogenase: A7E77_11680.
(S)-2-Aminobutanoate <=> 2-Oxobutanoate. (S)-2-Aminobutanoate + 2-Oxoglutarate <=> 2-Oxobutanoate + L-Glutamate (R10991, EC 2.6.1.42). Catalysed by branched-chain amino acid aminotransferase: A7E77_11360.
(S)-2-Aminobutanoate <=> gamma-L-Glutamyl-L-2-aminobutyrate. ATP + L-Glutamate + (S)-2-Aminobutanoate <=> ADP + Orthophosphate + gamma-L-Glutamyl-L-2-aminobutyrate (R10993, EC 6.3.2.2). Catalysed by glutamate---cysteine ligase: A7E77_14775.
gamma-L-Glutamyl-L-2-aminobutyrate <=> Ophthalmate. ATP + gamma-L-Glutamyl-L-2-aminobutyrate + Glycine <=> ADP + Orthophosphate + Ophthalmate (R10994, EC 6.3.2.3). Catalysed by glutathione synthase: A7E77_05405.
L-Rhamnose <=> L-Rhamnono-1,4-lactone. L-Rhamnose + NAD+ <=> L-Rhamnono-1,4-lactone + NADH + H+ (R10995, EC 1.1.1.378). Catalysed by L-rhamnose 1-dehydrogenase: A7E77_11680.
Acyl-[acyl-carrier protein] <=> Acyl phosphate. Acyl-[acyl-carrier protein] + Orthophosphate <=> Acyl phosphate + Acyl-carrier protein (R12240, EC 2.3.1.274). Catalysed by phosphate acyltransferase: A7E77_08370.
Daidzin <=> Daidzein. Daidzin + H2O <=> Daidzein + beta-D-Glucose (R13051, EC 3.2.1.21). Catalysed by beta-glucosidase: A7E77_04255, A7E77_04290, A7E77_11720, A7E77_11850.
Acyl-[acyl-carrier protein] + Malonyl-[acyl-carrier protein] <=> 3-Oxoacyl-[acyl-carrier protein] + CO2 + Acyl-carrier protein (R02768, EC 2.3.1.179). Catalysed by 3-oxoacyl-[acyl-carrier-protein] synthase II: A7E77_00515.

## Other genes on the map
A7E77_09455: ubiquinol-cytochrome c reductase iron-sulfur subunit [K00411; EC 7.1.1.8]
A7E77_05240: hypothetical protein [K02109]
A7E77_05245: ATPase [K02109]
A7E77_09180: F0F1 ATP synthase subunit alpha [K02111; EC 7.1.2.2, 7.2.2.1]
A7E77_09190: F0F1 ATP synthase subunit beta [K02112; EC 7.1.2.2, 7.2.2.1]
A7E77_09175: ATP synthase F1 subunit delta [K02113]
A7E77_09200: ATP synthase F1 subunit epsilon [K02114]
A7E77_09185: F0F1 ATP synthase subunit gamma [K02115]
A7E77_06040: cytochrome c oxidase assembly protein [K02258]
A7E77_07955: cytochrome c oxidase subunit I [K02274; EC 7.1.1.9]
A7E77_07960: cytochrome c oxidase subunit II [K02275; EC 7.1.1.9]
A7E77_08480: cytochrome c oxidase subunit II [K02275; EC 7.1.1.9]
A7E77_06045: cytochrome B562 [K02276; EC 7.1.1.9]
A7E77_11130: cytochrome o ubiquinol oxidase subunit III [K02299]
A7E77_11735: cytochrome o ubiquinol oxidase subunit III [K02299]
A7E77_11125: cytochrome o ubiquinol oxidase subunit IV [K02300]
A7E77_11740: cytochrome-c oxidase [K02300]
A7E77_03260: peptidoglycan glycosyltransferase [K03587; EC 3.4.16.4]
A7E77_12340: monofunctional biosynthetic peptidoglycan transglycosylase [K03814; EC 2.4.99.28]
A7E77_06430: hypothetical protein [K03939]
A7E77_06895: penicillin-binding protein [K05366; EC 2.4.99.28, 3.4.16.4]
A7E77_07495: penicillin-binding protein [K05366; EC 2.4.99.28, 3.4.16.4]
A7E77_09695: penicillin-binding protein [K05366; EC 2.4.99.28, 3.4.16.4]
A7E77_07775: penicillin-binding protein 1C [K05367; EC 2.4.99.28]
A7E77_00585: penicillin-binding protein 2 [K05515; EC 3.4.16.4]
A7E77_03390: D-alanyl-D-alanine carboxypeptidase [K07258; EC 3.4.16.4]
A7E77_15035: peptidase S11 [K07258; EC 3.4.16.4]
A7E77_14920: D-alanyl-D-alanine carboxypeptidase/D-alanyl-D-alanine-endopeptidase [K07259; EC 3.4.16.4, 3.4.21.-]
A7E77_03445: D-alanyl-D-alanine carboxypeptidase [K07260; EC 3.4.17.14]
A7E77_04450: hypothetical protein [K08738]
A7E77_08475: cytochrome c oxidase subunit I [K15408; EC 7.1.1.9]
A7E77_14935: hypothetical protein [K21469; EC 3.4.16.4]
A7E77_12760: epimerase [K28561; EC 1.-.-.-]

## Modules complete in this genome
Valine/isoleucine biosynthesis, pyruvate => valine / 2-oxobutanoate => isoleucine (M00019)
Serine biosynthesis, glycerate-3P => serine (M00020)
Cysteine biosynthesis, serine => cysteine (M00021)
Shikimate pathway, phosphoenolpyruvate + erythrose-4P => chorismate (M00022)
Tryptophan biosynthesis, chorismate => tryptophan (M00023)
Histidine biosynthesis, PRPP => histidine (M00026)
Ornithine biosynthesis, glutamate => ornithine (M00028)
De novo purine biosynthesis, PRPP + glutamine => IMP (M00048)
Adenine ribonucleotide biosynthesis, IMP => ADP,ATP (M00049)
Guanine ribonucleotide biosynthesis, IMP => GDP,GTP (M00050)
Pyrimidine ribonucleotide biosynthesis, UMP => UDP/UTP,CDP/CTP (M00052)
Deoxyribonucleotide biosynthesis, ADP/GDP/CDP/UDP => dATP/dGTP/dCTP/dUTP (M00053)
beta-Oxidation, acyl-CoA synthesis (M00086)
NADH:quinone oxidoreductase, prokaryotes (M00144)
Succinate dehydrogenase, prokaryotes (M00149)
Citrate cycle, first carbon oxidation, oxaloacetate => 2-oxoglutarate (M00010)
Glyoxylate cycle (M00012)
Glycolysis, core module involving three-carbon compounds (M00002)
Gluconeogenesis, oxaloacetate => fructose-6P (M00003)
PRPP biosynthesis, ribose-5P => PRPP (M00005)
Pentose phosphate pathway, oxidative phase, glucose-6P => ribulose-5P (M00006)
NAD biosynthesis, aspartate => quinolinate => NAD (M00115)
Glutathione biosynthesis, glutamate => glutathione (M00118)
Pentose phosphate pathway, non-oxidative phase, fructose-6P => ribose-5P (M00007)
Entner-Doudoroff pathway, glucose-6P => glyceraldehyde-3P + pyruvate (M00008)
Proline biosynthesis, glutamate => proline (M00015)
Lysine biosynthesis, succinyl-DAP pathway, aspartate => lysine (M00016)
Threonine biosynthesis, aspartate => homoserine => threonine (M00018)
Coenzyme A biosynthesis, pantothenate => CoA (M00120)
Biotin biosynthesis, pimeloyl-ACP/CoA => biotin (M00123)
Lycopene biosynthesis, geranylgeranyl-PP => lycopene (M00097)
Propanoyl-CoA metabolism, propanoyl-CoA => succinyl-CoA (M00741)
Assimilatory sulfate reduction, sulfate => H2S (M00176)
Cytochrome bc1 complex respiratory unit (M00151)
Cytochrome c oxidase, prokaryotes (M00155)
UDP-Glc biosynthesis, Glc => UDP-Glc (M00549)
Betaine biosynthesis, choline => betaine (M00555)
Glycine cleavage system (M00621)
Cytochrome o ubiquinol oxidase (M00417)
Assimilatory nitrate reduction, nitrate => ammonia (M00531)
Trehalose biosynthesis, D-glucose-1P => trehalose (M00565)
Isoleucine biosynthesis, threonine => 2-oxobutanoate => isoleucine (M00570)
F-type ATPase, prokaryotes and chloroplasts (M00157)
Leucine biosynthesis, 2-oxoisovalerate => 2-oxoisocaproate (M00432)
Fatty acid biosynthesis, initiation (M00082)
Fatty acid biosynthesis, elongation (M00083)
CAM (Crassulacean acid metabolism), dark (M00168)
Pyruvate oxidation, pyruvate => acetyl-CoA (M00307)
beta-Oxidation (M00087)
Phosphatidylethanolamine (PE) biosynthesis, PA => PS => PE (M00093)
CAM (Crassulacean acid metabolism), light (M00169)
Arginine biosynthesis, ornithine => arginine (M00844)
Glycogen degradation, glycogen => glucose-6P (M00855)
Glycogen biosynthesis, glucose-1P => glycogen/starch (M00854)
Lipoic acid biosynthesis, plants and bacteria, octanoyl-ACP => dihydrolipoyl-E2/H (M00881)
Pyrimidine deoxyribonucleotide biosynthesis, UDP => dTTP (M00938)
Proline degradation, proline => glutamate (M00970)
UDP-GlcNAc biosynthesis, prokaryotes, Fru-6P => UDP-GlcNAc (M00909)
UDP-MurNAc biosynthesis, Fru-6P => UDP-MurNAc (M00995)
UDP-GlcA/GalA biosynthesis, UDP-Glc => UDP-GlcA => UDP-GalA (M00999)
UDP-ManNAcA biosynthesis, UDP-GlcNAc => UDP-ManNAcA (M01014)
Zeaxanthin biosynthesis, lycopene => beta-carotene => zeaxanthin (M01045)
GDP-Man biosynthesis, Fru-6P => GDP-Man (M01000)

## Related pathways
Glycolysis / Gluconeogenesis; Citrate cycle (TCA cycle); Pentose phosphate pathway; Pentose and glucuronate interconversions; Fructose and mannose metabolism; Galactose metabolism; Ascorbate and aldarate metabolism; Fatty acid biosynthesis; Fatty acid degradation; Steroid biosynthesis; Ubiquinone and other terpenoid-quinone biosynthesis; Oxidative phosphorylation; Arginine biosynthesis; Purine metabolism; Pyrimidine metabolism; Alanine, aspartate and glutamate metabolism; Glycine, serine and threonine metabolism; Monobactam biosynthesis; Cysteine and methionine metabolism; Valine, leucine and isoleucine degradation; Valine, leucine and isoleucine biosynthesis; Lysine biosynthesis; Lysine degradation; Penicillin and cephalosporin biosynthesis; Arginine and proline metabolism; Carbapenem biosynthesis; Histidine metabolism; Tyrosine metabolism; Phenylalanine metabolism; Chlorocyclohexane and chlorobenzene degradation; Benzoate degradation; Fluorobenzoate degradation; Tryptophan metabolism; Phenylalanine, tyrosine and tryptophan biosynthesis; Novobiocin biosynthesis; Phenazine biosynthesis; beta-Alanine metabolism; Taurine and hypotaurine metabolism; Selenocompound metabolism; Cyanoamino acid metabolism; D-Amino acid metabolism; Glutathione metabolism; Starch and sucrose metabolism; Other glycan degradation; Other types of O-glycan biosynthesis; Mannose type O-glycan biosynthesis; Amino sugar and nucleotide sugar metabolism; Streptomycin biosynthesis; Lipopolysaccharide biosynthesis; O-Antigen nucleotide sugar biosynthesis; Exopolysaccharide biosynthesis; Peptidoglycan biosynthesis; Teichoic acid biosynthesis; Glycerolipid metabolism; Inositol phosphate metabolism; Glycerophospholipid metabolism; alpha-Linolenic acid metabolism; Sphingolipid metabolism; Pyruvate metabolism; Toluene degradation; Chloroalkane and chloroalkene degradation; Naphthalene degradation; Aminobenzoate degradation; Glyoxylate and dicarboxylate metabolism; Nitrotoluene degradation; Propanoate metabolism; Styrene degradation; Butanoate metabolism; C5-Branched dibasic acid metabolism; One carbon pool by folate; Methane metabolism; Thiamine metabolism; Riboflavin metabolism; Vitamin B6 metabolism; Nicotinate and nicotinamide metabolism; Pantothenate and CoA biosynthesis; Biotin metabolism; Lipoic acid metabolism; Folate biosynthesis; Porphyrin metabolism; Terpenoid backbone biosynthesis; Limonene degradation; Carotenoid biosynthesis; Pinene, camphor and geraniol degradation; Nitrogen metabolism; Sulfur metabolism; Caprolactam degradation; Degradation of flavonoids; Biosynthesis of various plant secondary metabolites; Biosynthesis of unsaturated fatty acids
